Bl_obeum_A2162 (cumbof/muODE): palmitoleate biosynthesis I (from (5Z)-dodec-5-enoate)
Organism: an organism or community that the file does not name
81 reactions and 8 genes.

- H+ + NADH + (2E)-Dodecenoyl-[acp] → NAD + Dodecanoyl-ACP in the cytosol. Dodecanoyl-[acyl-carrier protein]:malonyl-CoA C-acyltransferase(decarboxylating, oxoacyl- and enoyl-reducing) (EC 1.3.1.9), encoded by NZ_DS483517_1_384 or NZ_DS483518_1_172.
- H+ + Dodecanoyl-ACP + Malonyl-acyl-carrierprotein- → CO2 + 3-oxotetradecanoyl-acp + ACP in the cytosol. dodecanoyl-[acyl-carrier-protein]:malonyl-[acyl-carrier-protein] C-acyltransferase (decarboxylating) (EC 2.3.1.179, 2.3.1.41), encoded by NZ_DS483517_1_383 or NZ_DS483517_1_387 or NZ_DS483517_1_388 or NZ_DS483518_1_172.
- NADP + HMA ⇌ H+ + NADPH + 3-oxotetradecanoyl-acp in the cytosol. (3R)-3-Hydroxytetradecanoyl-[acyl-carrier-protein]:NADP+ oxidoreductase (EC 1.1.1.100), encoded by NZ_DS483517_1_323 or NZ_DS483517_1_387 or NZ_DS483518_1_172.
- H2O + Dodecanoyl-ACP → H+ + ACP + ddca in the cytosol. Dodecanoyl-[acyl-carrier-protein] hydrolase (EC 3.1.2.21), encoded by NZ_DS483515_1_88 or NZ_DS483518_1_206.
- (R)-3-Hydroxybutanoyl-[acyl-carrier protein] → H2O + But-2-enoyl-[acyl-carrier protein] in the cytosol. (3R)-3-Hydroxybutanoyl-[acyl-carrier-protein] hydro-lyase (EC 4.2.1.59), no gene assigned.
- H+ + NADH + But-2-enoyl-[acyl-carrier protein] → NAD + Butyryl-ACP in the cytosol. Butyryl-[acyl-carrier protein]:malonyl-CoA C-acyltransferase(decarboxylating, oxoacyl- and enoyl-reducing) (EC 1.3.1.9), encoded by NZ_DS483517_1_384 or NZ_DS483518_1_172.
- H+ + Butyryl-ACP + Malonyl-acyl-carrierprotein- → CO2 + 3-Oxohexanoyl-[acp] + ACP in the cytosol. butyryl-[acyl-carrier protein]:malonyl-[acyl-carrier-protein] C-acyltransferase (decarboxylating) (EC 2.3.1.179, 2.3.1.41), encoded by NZ_DS483517_1_383 or NZ_DS483517_1_387 or NZ_DS483517_1_388 or NZ_DS483518_1_172.
- NADP + D-3-Hydroxyhexanoyl-[acp] ⇌ H+ + NADPH + 3-Oxohexanoyl-[acp] in the cytosol. (3R)-3-Hydroxyhexanoyl-[acyl-carrier-protein]:NADP+ oxidoreductase (EC 1.1.1.100), encoded by NZ_DS483517_1_323 or NZ_DS483517_1_387 or NZ_DS483518_1_172.
- (R)-3-Hydroxyacyl-[acyl-carrier protein] ⇌ H2O + But-2-enoyl-[acyl-carrier protein] in the cytosol. 3-hydroxyacyl-[acyl-carrier-protein] dehydratase (n-C4:0) (EC 4.2.1.59), no gene assigned.
- D-3-Hydroxyhexanoyl-[acp] ⇌ H2O + (2E)-Hexenoyl-[acp] in the cytosol. (3R)-3-Hydroxybutanoyl-[acyl-carrier-protein] hydro-lyase (EC 2.3.1.85, 2.3.1.86), encoded by NZ_DS483517_1_387 or NZ_DS483518_1_172.
- H+ + NADH + (2E)-Hexenoyl-[acp] → NAD + Hexanoyl-ACP in the cytosol. Hexanoyl-[acyl-carrier protein]:malonyl-CoA C-acyltransferase(decarboxylating, oxoacyl- and enoyl-reducing) (EC 1.3.1.9), encoded by NZ_DS483517_1_384 or NZ_DS483518_1_172.
- H+ + Hexanoyl-ACP + Malonyl-acyl-carrierprotein- → CO2 + 3-oxooctanoyl-acp + ACP in the cytosol. hexanoyl-[acyl-carrier protein]:malonyl-[acyl-carrier-protein] C-acyltransferase (decarboxylating) (EC 2.3.1.179, 2.3.1.41), encoded by NZ_DS483517_1_383 or NZ_DS483517_1_387 or NZ_DS483517_1_388 or NZ_DS483518_1_172.
- NADP + (R)-3-Hydroxyoctanoyl-[acyl-carrier protein] ⇌ H+ + NADPH + 3-oxooctanoyl-acp in the cytosol. (3R)-3-Hydroxyoctanoyl-[acyl-carrier-protein]:NADP+ oxidoreductase (EC 1.1.1.100), encoded by NZ_DS483517_1_323 or NZ_DS483517_1_387 or NZ_DS483518_1_172.
- R-3-hydroxypalmitoyl-acyl-carrierprotein- ⇌ H2O + (2E)-Hexadecenoyl-[acp] in the cytosol. (3R)-3-Hydroxypalmitoyl-[acyl-carrier-protein] hydro-lyase (EC 2.3.1.85, 2.3.1.86), encoded by NZ_DS483517_1_387 or NZ_DS483518_1_172.
- H+ + NADH + (2E)-Hexadecenoyl-[acp] → NAD + hexadecanoyl-acp in the cytosol. Hexadecanoyl-[acyl-carrier protein]:malonyl-CoA C-acyltransferase(decarboxylating, oxoacyl- and enoyl-reducing) (EC 1.3.1.9), encoded by NZ_DS483517_1_384 or NZ_DS483518_1_172.
- H+ + NADH + (2E)-Hexadecenoyl-[acp] → NAD + Palmitoyl-ACP in the cytosol. trans hexadecenoyl-[acp] reductase (EC 1.3.1.9), encoded by NZ_DS483517_1_384.
- H+ + Malonyl-acyl-carrierprotein- + Palmitoyl-ACP → CO2 + ACP + 3-Oxooctadecanoyl-[acyl-carrier protein] in the cytosol. 3-oxoacyl-[acyl-carrier-protein] synthase (n-C18:0) (EC 2.3.1.179, 2.3.1.41), encoded by NZ_DS483517_1_388.
- H+ + NADPH + 3-Oxooctadecanoyl-[acyl-carrier protein] ⇌ NADP + R-3-Hydroxyoctadecanoyl-acyl-carrierprotein- in the cytosol. 3-oxoacyl-[acyl-carrier-protein] reductase (n-C18:0) (EC 1.1.1.100), encoded by NZ_DS483517_1_323 or NZ_DS483517_1_387.
- R-3-Hydroxyoctadecanoyl-acyl-carrierprotein- → H2O + trans-octadec-2-enoyl-[acyl-carrier protein] in the cytosol. 3-hydroxyacyl-[acyl-carrier-protein] dehydratase (n-C18:0) (EC 4.2.1.59), no gene assigned.
- (R)-3-Hydroxyoctanoyl-[acyl-carrier protein] → H2O + (2E)-Octenoyl-[acp] in the cytosol. (3R)-3-Hydroxybutanoyl-[acyl-carrier-protein] hydro-lyase (EC 2.3.1.85, 2.3.1.86), encoded by NZ_DS483517_1_387 or NZ_DS483518_1_172.
- H+ + NADH + (2E)-Octenoyl-[acp] → NAD + Octanoyl-ACP in the cytosol. Octanoyl-[acyl-carrier protein]:malonyl-CoA C-acyltransferase(decarboxylating, oxoacyl- and enoyl-reducing) (EC 1.3.1.9), encoded by NZ_DS483517_1_384 or NZ_DS483518_1_172.
- H+ + Octanoyl-ACP + Malonyl-acyl-carrierprotein- → CO2 + 3-oxodecanoyl-acp + ACP in the cytosol. Octanoyl-[acyl-carrier protein]:malonyl-[acyl-carrier-protein] C-acyltransferase (decarboxylating) (EC 2.3.1.179, 2.3.1.41), encoded by NZ_DS483517_1_383 or NZ_DS483517_1_387 or NZ_DS483517_1_388 or NZ_DS483518_1_172.
- H+ + NADPH + 3-oxodecanoyl-acp → NADP + (R)-3-Hydroxydecanoyl-[acyl-carrier protein] in the cytosol. (3R)-3-Hydroxydecanoyl-[acyl-carrier-protein]:NADP+ oxidoreductase (EC 1.1.1.100), encoded by NZ_DS483517_1_323 or NZ_DS483517_1_387 or NZ_DS483518_1_172.
- (R)-3-Hydroxydecanoyl-[acyl-carrier protein] ⇌ H2O + (2E)-Decenoyl-[acp] in the cytosol. (3R)-3-Hydroxybutanoyl-[acyl-carrier-protein] hydro-lyase (EC 2.3.1.85, 2.3.1.86), encoded by NZ_DS483517_1_387 or NZ_DS483518_1_172.
- H+ + NADH + (2E)-Decenoyl-[acp] → NAD + Decanoyl-ACP in the cytosol. Decanoyl-[acyl-carrier protein]:malonyl-CoA C-acyltransferase(decarboxylating, oxoacyl- and enoyl-reducing) (EC 1.3.1.9), encoded by NZ_DS483517_1_384 or NZ_DS483518_1_172.
- H+ + Decanoyl-ACP + Malonyl-acyl-carrierprotein- → CO2 + 3-oxododecanoyl-acp + ACP in the cytosol. Decanoyl-[acyl-carrier protein]:malonyl-[acyl-carrier-protein] C-acyltransferase (decarboxylating) (EC 2.3.1.179, 2.3.1.41), encoded by NZ_DS483517_1_383 or NZ_DS483517_1_387 or NZ_DS483517_1_388 or NZ_DS483518_1_172.
- NADP + D-3-Hydroxydodecanoyl-[acp] ⇌ H+ + NADPH + 3-oxododecanoyl-acp in the cytosol. (3R)-3-Hydroxydodecanoyl-[acyl-carrier-protein]:NADP+ oxidoreductase (EC 1.1.1.100), encoded by NZ_DS483517_1_323 or NZ_DS483517_1_387 or NZ_DS483518_1_172.
- H2O + Decanoyl-ACP → H+ + ACP + Decanoate in the cytosol. fatty-acyl-ACP hydrolase (EC 3.1.2.14), no gene assigned.
- H2O + Octanoyl-ACP → H+ + ACP + octanoate in the cytosol. fatty-acyl-ACP hydrolase (EC 3.1.2.14), no gene assigned.
- HMA ⇌ H2O + (2E)-Tetradecenoyl-[acp] in the cytosol. (3R)-3-Hydroxypalmitoyl-[acyl-carrier-protein] hydro-lyase (EC 2.3.1.85, 2.3.1.86), encoded by NZ_DS483517_1_387 or NZ_DS483518_1_172.
- H+ + NADH + (2E)-Tetradecenoyl-[acp] → NAD + Myristoyl-ACP in the cytosol. Tetradecanoyl-[acyl-carrier protein]:malonyl-CoA C-acyltransferase(decarboxylating, oxoacyl- and enoyl-reducing) (EC 1.3.1.9), encoded by NZ_DS483517_1_384 or NZ_DS483518_1_172.
- H+ + Myristoyl-ACP + Malonyl-acyl-carrierprotein- → CO2 + 3-oxohexadecanoyl-acp + ACP in the cytosol. Tetradecanoyl-[acyl-carrier protein]:malonyl-[acyl-carrier-protein] C-acyltransferase (decarboxylating) (EC 2.3.1.179, 2.3.1.41), encoded by NZ_DS483517_1_383 or NZ_DS483517_1_387 or NZ_DS483517_1_388 or NZ_DS483518_1_172.
- NADP + R-3-hydroxypalmitoyl-acyl-carrierprotein- ⇌ H+ + NADPH + 3-oxohexadecanoyl-acp in the cytosol. (3R)-3-Hydroxypalmitoyl-[acyl-carrier-protein]:NADP+ oxidoreductase (EC 1.1.1.100), encoded by NZ_DS483517_1_323 or NZ_DS483517_1_387 or NZ_DS483518_1_172.
- H2O + Myristoyl-ACP → H+ + ACP + Myristic acid in the cytosol. fatty-acyl-ACP hydrolase (EC 3.1.2.14), no gene assigned.
- NADP + (R)-3-Hydroxybutanoyl-[acyl-carrier protein] ⇌ H+ + NADPH + Acetoacetyl-ACP in the cytosol. (3R)-3-Hydroxybutanoyl-[acyl-carrier protein]:NADP+ oxidoreductase (EC 1.1.1.100), encoded by NZ_DS483517_1_323 or NZ_DS483517_1_387 or NZ_DS483518_1_172.
- H+ + Malonyl-acyl-carrierprotein- + Acetyl-ACP → CO2 + Acetoacetyl-ACP + ACP in the cytosol. Acyl-[acyl-carrier-protein]:malonyl-[acyl-carrier-protein] C-acyltransferase (decarboxylating) (EC 2.3.1.179, 2.3.1.41), encoded by NZ_DS483517_1_383 or NZ_DS483517_1_387 or NZ_DS483517_1_388 or NZ_DS483518_1_172.
- H+ + NADPH + 4-methyl-3-oxo-hexanoyl-ACP ⇌ NADP + 4-methyl-3-hydroxy-hexanoyl-ACP in the cytosol. 4-methyl-3-oxo-hexanoyl-ACP:NADP+ oxidoreductase (EC 1.1.1.100), encoded by NZ_DS483517_1_323 or NZ_DS483517_1_387.
- H+ + NADPH + 6-methyl-3-oxo-octanoyl-ACP ⇌ NADP + 6-methyl-3-hydroxy-octanoyl-ACP in the cytosol. 6-methyl-3-oxo-octanoyl-ACP:NADP+ oxidoreductase (EC 1.1.1.100), encoded by NZ_DS483517_1_323 or NZ_DS483517_1_387.
- H+ + NADPH + 8-methyl-3-oxo-decanoyl-ACP ⇌ NADP + 8-methyl-3-hydroxy-decanoyl-ACP in the cytosol. 8-methyl-3-oxo-decanoyl-ACP:NADP+ oxidoreductase (EC 1.1.1.100), encoded by NZ_DS483517_1_323 or NZ_DS483517_1_387.
- H+ + NADPH + 10-methyl-3-oxo-dodecanoyl-ACP ⇌ NADP + 10-methyl-3-hydroxy-dodecanoyl-ACP in the cytosol. 10-methyl-3-oxo-dodecanoyl-ACP:NADP+ oxidoreductase (EC 1.1.1.100), encoded by NZ_DS483517_1_323 or NZ_DS483517_1_387.
- H+ + NADPH + 12-methyl-3-oxo-tetra-decanoyl-ACP ⇌ NADP + 12-methyl-3-hydroxy-tetra-decanoyl-ACP in the cytosol. 12-methyl-3-oxo-tetra-decanoyl-ACP:NADP+ oxidoreductase (EC 1.1.1.100), encoded by NZ_DS483517_1_323 or NZ_DS483517_1_387.
- H+ + NADPH + 14-methyl-3-oxo-hexa-decanoyl-ACP ⇌ NADP + 14-methyl-3-hydroxy-hexa-decanoyl-ACP in the cytosol. 14-methyl-3-oxo-hexa-decanoyl-ACP:NADP+ oxidoreductase (EC 1.1.1.100), encoded by NZ_DS483517_1_323 or NZ_DS483517_1_387.
- H+ + NADPH + 5-methyl-3-oxo-hexanoyl-ACP ⇌ NADP + 5-methyl-3-hydroxy-hexanoyl-ACP in the cytosol. 5-methyl-3-oxo-hexanoyl-ACP:NADP+ oxidoreductase (EC 1.1.1.100), encoded by NZ_DS483517_1_323 or NZ_DS483517_1_387.
- H+ + NADPH + 7-methyl-3-oxo-octanoyl-ACP ⇌ NADP + 7-methyl-3-hydroxy-octanoyl-ACP in the cytosol. 7-methyl-3-oxo-octanoyl-ACP:NADP+ oxidoreductase (EC 1.1.1.100), encoded by NZ_DS483517_1_323 or NZ_DS483517_1_387.
- H+ + NADPH + 9-methyl-3-oxo-decanoyl-ACP ⇌ NADP + 9-methyl-3-hydroxy-decanoyl-ACP in the cytosol. 9-methyl-3-oxo-decanoyl-ACP:NADP+ oxidoreductase (EC 1.1.1.100), encoded by NZ_DS483517_1_323 or NZ_DS483517_1_387.
- H+ + NADPH + 11-methyl-3-oxo-dodecanoyl-ACP ⇌ NADP + 11-methyl-3-hydroxy-dodecanoyl-ACP in the cytosol. 11-methyl-3-oxo-dodecanoyl-ACP:NADP+ oxidoreductase (EC 1.1.1.100), encoded by NZ_DS483517_1_323 or NZ_DS483517_1_387.
- H+ + NADPH + 13-methyl-3-oxo-tetra-decanoyl-ACP ⇌ NADP + 13-methyl-3-hydroxy-tetra-decanoyl-ACP in the cytosol. 13-methyl-3-oxo-tetra-decanoyl-ACP:NADP+ oxidoreductase (EC 1.1.1.100), encoded by NZ_DS483517_1_323 or NZ_DS483517_1_387.
- H+ + NADPH + 15-methyl-3-oxo-hexa-decanoyl-ACP ⇌ NADP + 15-methyl-3-hydroxy-hexa-decanoyl-ACP in the cytosol. 15-methyl-3-oxo-hexa-decanoyl-ACP:NADP+ oxidoreductase (EC 1.1.1.100), encoded by NZ_DS483517_1_323 or NZ_DS483517_1_387.
- H+ + NADPH + 4-methyl-3-oxo-pentanoyl-ACP ⇌ NADP + 4-methyl-3-hydroxy-pentanoyl-ACP in the cytosol. 4-methyl-3-oxo-pentanoyl-ACP:NADP+ oxidoreductase (EC 1.1.1.100), encoded by NZ_DS483517_1_323 or NZ_DS483517_1_387.
- H+ + NADPH + 6-methyl-3-oxo-heptanoyl-ACP ⇌ NADP + 6-methyl-3-hydroxy-heptanoyl-ACP in the cytosol. 6-methyl-3-oxo-heptanoyl-ACP:NADP+ oxidoreductase (EC 1.1.1.100), encoded by NZ_DS483517_1_323 or NZ_DS483517_1_387.
- H+ + NADPH + 8-methyl-3-oxo-nonanoyl-ACP ⇌ NADP + 8-methyl-3-hydroxy-nonanoyl-ACP in the cytosol. 8-methyl-3-oxo-nonanoyl-ACP:NADP+ oxidoreductase (EC 1.1.1.100), encoded by NZ_DS483517_1_323 or NZ_DS483517_1_387.
- H+ + NADPH + 10-methyl-3-oxo-undecanoyl-ACP ⇌ NADP + 10-methyl-3-hydroxy-undecanoyl-ACP in the cytosol. 10-methyl-3-oxo-undecanoyl-ACP:NADP+ oxidoreductase (EC 1.1.1.100), encoded by NZ_DS483517_1_323 or NZ_DS483517_1_387.
- H+ + NADPH + 12-methyl-3-oxo-tridecanoyl-ACP ⇌ NADP + 12-methyl-3-hydroxy-tridecanoyl-ACP in the cytosol. 12-methyl-3-oxo-tridecanoyl-ACP:NADP+ oxidoreductase (EC 1.1.1.100), encoded by NZ_DS483517_1_323 or NZ_DS483517_1_387.
- H+ + NADPH + 14-methyl-3-oxo-pentadecanoyl-ACP ⇌ NADP + 14-methyl-3-hydroxy-pentadecanoyl-ACP in the cytosol. 14-methyl-3-oxo-pentadecanoyl-ACP:NADP+ oxidoreductase (EC 1.1.1.100), encoded by NZ_DS483517_1_323 or NZ_DS483517_1_387.
- H+ + NADPH + 3-Oxooctodecanoyl-ACP ⇌ NADP + 3-Hydroxyoctodecanoyl-ACP in the cytosol. 3-Hydroxyoctodecanoyl-ACP:NADP+ oxidoreductase (EC 1.1.1.100), encoded by NZ_DS483517_1_323 or NZ_DS483517_1_387.
- H+ + NADH + trans-2,3-Dehydroacyl-[acyl-carrier protein] → NAD + Acyl-[acyl-carrier protein] in the cytosol. acyl-[acyl-carrier-protein]:NAD+ oxidoreductase (EC 1.3.1.9), encoded by NZ_DS483517_1_384.
- R-3-hydroxypalmitoyl-acyl-carrierprotein- ⇌ H2O + 2-Hexadecenoyl-[acyl-carrier protein] in the cytosol. (3R)-3-Hydroxypalmitoyl-[acyl-carrier protein] hydro-lyase (EC 4.2.1.59), no gene assigned.
- H+ + NADH + (2E)-Octadecenoyl-[acp] → NAD + Stearoyl-[acyl-carrier protein] in the cytosol. rxn07579 (EC 1.3.1.9), encoded by NZ_DS483517_1_384.
- H2O + Stearoyl-[acyl-carrier protein] → H+ + ACP + ocdca in the cytosol. RXN-9548 (EC 3.1.2.14), no gene assigned.
- H+ + Malonyl-acyl-carrierprotein- + cis-dec-3-enoyl-[acyl-carrier protein] → CO2 + ACP + 3-oxo-cis-dodec-5-enoyl-[acyl-carrier protein] in the cytosol. 3-oxoacyl-[acyl-carrier-protein] synthase (n-C12:1) (EC 2.3.1.179, 2.3.1.41), encoded by NZ_DS483517_1_388.
- H+ + NADPH + 3-oxo-cis-dodec-5-enoyl-[acyl-carrier protein] ⇌ NADP + (R)-3-hydroxy-cis-dodec-5-enoyl-[acyl-carrier protein] in the cytosol. 3-oxoacyl-[acyl-carrier-protein] reductase (n-C12:1) (EC 1.1.1.100), encoded by NZ_DS483517_1_323 or NZ_DS483517_1_387.
- (R)-3-hydroxy-cis-dodec-5-enoyl-[acyl-carrier protein] → H2O + trans-3-cis-5-dodecenoyl-[acyl-carrier protein] in the cytosol. 3-hydroxyacyl-[acyl-carrier-protein] dehydratase (n-C12:1) (EC 4.2.1.59), no gene assigned.
- H+ + NADH + trans-3-cis-5-dodecenoyl-[acyl-carrier protein] ⇌ NAD + cis-dodec-5-enoyl-[acyl-carrier protein] in the cytosol. enoyl-[acyl-carrier-protein] reductase (NADH) (n-C12:1) (EC 1.3.1.9), encoded by NZ_DS483517_1_384.
- H+ + Malonyl-acyl-carrierprotein- + cis-dodec-5-enoyl-[acyl-carrier protein] → CO2 + ACP + 3-oxo-cis-myristol-7-eoyl-[acyl-carrier protein] in the cytosol. 3-oxoacyl-[acyl-carrier-protein] synthase (n-C14:1) (EC 2.3.1.179, 2.3.1.41), encoded by NZ_DS483517_1_388.
- H+ + NADPH + 3-oxo-cis-myristol-7-eoyl-[acyl-carrier protein] ⇌ NADP + (R)-3-hydroxy-cis-myristol-7-eoyl-[acyl-carrier protein] in the cytosol. 3-oxoacyl-[acyl-carrier-protein] reductase (n-C14:1) (EC 1.1.1.100), encoded by NZ_DS483517_1_323 or NZ_DS483517_1_387.
- (R)-3-hydroxy-cis-myristol-7-eoyl-[acyl-carrier protein] → H2O + trans-3-cis-7-myristoleoyl-[acyl-carrier protein] in the cytosol. 3-hydroxyacyl-[acyl-carrier-protein] dehydratase (n-C14:1) (EC 4.2.1.59), no gene assigned.
- H+ + NADH + trans-3-cis-7-myristoleoyl-[acyl-carrier protein] ⇌ NAD + Tetradecenoyl-ACP in the cytosol. enoyl-[acyl-carrier-protein] reductase (NADH) (n-C14:1) (EC 1.3.1.9), encoded by NZ_DS483517_1_384.
- H+ + Malonyl-acyl-carrierprotein- + Tetradecenoyl-ACP → CO2 + ACP + 3-oxo-cis-palm-9-eoyl-[acyl-carrier protein] in the cytosol. 3-oxoacyl-[acyl-carrier-protein] synthase (n-C16:1) (EC 2.3.1.179, 2.3.1.41), encoded by NZ_DS483517_1_388.
- H+ + NADPH + 3-oxo-cis-palm-9-eoyl-[acyl-carrier protein] ⇌ NADP + (R)-3-hydroxy-cis-palm-9-eoyl-[acyl-carrier protein] in the cytosol. 3-oxoacyl-[acyl-carrier-protein] reductase (n-C16:1) (EC 1.1.1.100), encoded by NZ_DS483517_1_323 or NZ_DS483517_1_387.
- (R)-3-hydroxy-cis-palm-9-eoyl-[acyl-carrier protein] → H2O + trans-3-cis-9-palmitoleoyl-[acyl-carrier protein] in the cytosol. 3-hydroxyacyl-[acyl-carrier-protein] dehydratase (n-C16:1) (EC 4.2.1.59), no gene assigned.
- H+ + NADH + trans-3-cis-9-palmitoleoyl-[acyl-carrier protein] ⇌ NAD + Hexadecenoyl-ACP in the cytosol. enoyl-[acyl-carrier-protein] reductase (NADH) (n-C16:1) (EC 1.3.1.9), encoded by NZ_DS483517_1_384.
- H+ + Malonyl-acyl-carrierprotein- + Hexadecenoyl-ACP → CO2 + ACP + 3-oxo-cis-vacc-11-enoyl-[acyl-carrier protein] in the cytosol. 3-oxoacyl-[acyl-carrier-protein] synthase (n-C18:1) (EC 2.3.1.179, 2.3.1.41), encoded by NZ_DS483517_1_388.
- H+ + NADPH + 3-oxo-cis-vacc-11-enoyl-[acyl-carrier protein] ⇌ NADP + (R)-3-hydroxy-cis-vacc-11-enoyl-[acyl-carrier protein] in the cytosol. 3-oxoacyl-[acyl-carrier-protein] reductase (n-C18:1) (EC 1.1.1.100), encoded by NZ_DS483517_1_323 or NZ_DS483517_1_387.
- (R)-3-hydroxy-cis-vacc-11-enoyl-[acyl-carrier protein] → H2O + trans-3-cis-11-vacceoyl-[acyl-carrier protein] in the cytosol. 3-hydroxyacyl-[acyl-carrier-protein] dehydratase (n-C18:1) (EC 4.2.1.59), no gene assigned.
- H+ + NADH + trans-3-cis-11-vacceoyl-[acyl-carrier protein] ⇌ NAD + Octadecenoyl-ACP in the cytosol. enoyl-[acyl-carrier-protein] reductase (NADH) (n-C18:1) (EC 1.3.1.9), encoded by NZ_DS483517_1_384.
- H2O + Octadecanoyl-ACP → H+ + ACP + ocdca in the cytosol. fatty-acyl-ACP hydrolase (EC 3.1.2.14), no gene assigned.
- 12 H+ + 8 NADPH + 4 Malonyl-acyl-carrierprotein- + Iso-C6:0 ACP → 4 CO2 + 4 H2O + 8 NADP + 4 ACP + Iso-C14:0 ACP in the cytosol. b-ketoacyl synthetase (Iso-C14:0) (EC 2.3.1.179, 2.3.1.41), encoded by NZ_DS483517_1_388.
- 12 H+ + 8 NADPH + 4 Malonyl-acyl-carrierprotein- + Iso-C7:0 ACP → 4 CO2 + 4 H2O + 8 NADP + 4 ACP + iso-C15:0 ACP in the cytosol. b-ketoacyl synthetase (Iso-C15:0) (EC 2.3.1.179, 2.3.1.41), encoded by NZ_DS483517_1_388.
- 15 H+ + 10 NADPH + 5 Malonyl-acyl-carrierprotein- + Fatty Acid (n-C5:0 ACP) → 5 CO2 + 5 H2O + 10 NADP + 5 ACP + pentadecanoyl-ACP (n-C15:0ACP) in the cytosol. b-ketoacyl synthetase (C15:0) (EC 2.3.1.179, 2.3.1.41), encoded by NZ_DS483517_1_388.
- 15 H+ + 10 NADPH + 5 Malonyl-acyl-carrierprotein- + Iso-C6:0 ACP → 5 CO2 + 5 H2O + 10 NADP + 5 ACP + Iso-C16:0 ACP in the cytosol. b-ketoacyl synthetase (Iso-C16:0) (EC 2.3.1.179, 2.3.1.41), encoded by NZ_DS483517_1_388.
- 18 H+ + 12 NADPH + 6 Malonyl-acyl-carrierprotein- + Fatty Acid (n-C5:0 ACP) → 6 CO2 + 6 H2O + 12 NADP + 6 ACP + heptadecanoyl-ACP (n-C17:0ACP) in the cytosol. b-ketoacyl synthetase (C17:0) (EC 2.3.1.179, 2.3.1.41), encoded by NZ_DS483517_1_388.

Genes: NZ_DS483517_1_384, NZ_DS483518_1_172, NZ_DS483517_1_387, NZ_DS483517_1_323, NZ_DS483517_1_383, NZ_DS483517_1_388, NZ_DS483515_1_88, NZ_DS483518_1_206